Pathway: Riboflavin metabolism - Ralstonia pickettii 12D
KEGG pathway rpf00740
Organism: Ralstonia pickettii 12D (Prokaryotes > Bacteria > Betaproteobacteria > Ralstonia)
Derived from the reference map by orthology, which does not show that the pathway is active here.
Class: Metabolism > Metabolism of cofactors and vitamins

[Riboflavin biosynthesis, plants and bacteria, GTP => riboflavin/FMN/FAD (module M00125, partly present)]
1. GTP => 2,5-Diamino-6-(5-phospho-D-ribosylamino)pyrimidin-4(3H)-one. GTP + 4 H2O <=> Formate + 2,5-Diamino-6-(5-phospho-D-ribosylamino)pyrimidin-4(3H)-one + 2 Orthophosphate (R00425, EC 3.5.4.25). Catalysed by 3,4-dihydroxy 2-butanone 4-phosphate synthase / GTP cyclohydrolase II: Rpic12D_0706.
2. 2,5-Diamino-6-(5-phospho-D-ribosylamino)pyrimidin-4(3H)-one => 5-Amino-6-(5'-phosphoribosylamino)uracil. 2,5-Diamino-6-(5-phospho-D-ribosylamino)pyrimidin-4(3H)-one + H2O <=> 5-Amino-6-(5'-phosphoribosylamino)uracil + Ammonia (R03459, EC 3.5.4.26). Catalysed by diaminohydroxyphosphoribosylaminopyrimidine deaminase / 5-amino-6-(5-phosphoribosylamino)uracil reductase: Rpic12D_0708.
3. 5-Amino-6-(5'-phosphoribosylamino)uracil => 5-Amino-6-(5'-phospho-D-ribitylamino)uracil. 5-Amino-6-(5'-phospho-D-ribitylamino)uracil + NADP+ <=> 5-Amino-6-(5'-phosphoribosylamino)uracil + NADPH + H+ (R03458, EC 1.1.1.193). Catalysed by diaminohydroxyphosphoribosylaminopyrimidine deaminase / 5-amino-6-(5-phosphoribosylamino)uracil reductase: Rpic12D_0708.
4. 5-Amino-6-(5'-phospho-D-ribitylamino)uracil => 5-Amino-6-(1-D-ribitylamino)uracil. Reaction R07280. No gene is listed for this step.
5. New starting compound: D-Ribulose 5-phosphate => L-3,4-Dihydroxybutan-2-one 4-phosphate. D-Ribulose 5-phosphate <=> L-3,4-Dihydroxybutan-2-one 4-phosphate + Formate (R07281, EC 4.1.99.12). Catalysed by 3,4-dihydroxy 2-butanone 4-phosphate synthase: Rpic12D_4301; 3,4-dihydroxy 2-butanone 4-phosphate synthase / GTP cyclohydrolase II: Rpic12D_0706.
6. 5-Amino-6-(1-D-ribitylamino)uracil + L-3,4-Dihydroxybutan-2-one 4-phosphate => 6,7-Dimethyl-8-(D-ribityl)lumazine. 5-Amino-6-(1-D-ribitylamino)uracil + L-3,4-Dihydroxybutan-2-one 4-phosphate <=> 6,7-Dimethyl-8-(D-ribityl)lumazine + 2 H2O + Orthophosphate (R04457, EC 2.5.1.78). Catalysed by 6,7-dimethyl-8-ribityllumazine synthase: Rpic12D_0705.
7. 6,7-Dimethyl-8-(D-ribityl)lumazine => Riboflavin. 2 6,7-Dimethyl-8-(D-ribityl)lumazine <=> Riboflavin + 5-Amino-6-(1-D-ribitylamino)uracil (R00066, EC 2.5.1.9). Catalysed by riboflavin synthase: Rpic12D_0707.
8. Riboflavin => FMN. ATP + Riboflavin <=> ADP + FMN (R00549, EC 2.7.1.26). Catalysed by riboflavin kinase / FMN adenylyltransferase: Rpic12D_2336.
9. FMN => FAD. ATP + FMN <=> Diphosphate + FAD (R00161, EC 2.7.7.2). Catalysed by riboflavin kinase / FMN adenylyltransferase: Rpic12D_2336.

[Further reactions]
* Dimethylallyl phosphate + Reduced FMN => Prenylated FMNH2. Dimethylallyl phosphate + Reduced FMN <=> Prenylated FMNH2 + Orthophosphate (R11225, EC 2.5.1.129). Catalysed by flavin prenyltransferase: Rpic12D_2802.
* FMN => Reduced FMN. Reduced FMN + NADP+ <=> FMN + NADPH + H+ (R05706, EC 1.5.1.38). Catalysed by FMN reductase: Rpic12D_1275.
* Dimethylallyl diphosphate => Dimethylallyl phosphate. Dimethylallyl diphosphate + H2O <=> Dimethylallyl phosphate + Orthophosphate (R12896, EC 3.6.1.-). Catalysed by ADP-ribose diphosphatase: Rpic12D_1876.
